One subsystem of model (mjenior/Klebsiella_2021), a genome-scale metabolic model of Klebsiella pneumoniae subsp. pneumoniae MGH 78578: 23 reactions and 6 genes.
The model file names no subsystems; reactions are grouped by the subsystem or pathway that their identifiers have in BiGG, VMH, KEGG or MetaCyc, so a group may be only a fragment of its pathway.

1. L-arginine transport via diffusion (extracellular to periplasm)
   L-Arginine [extracellular space] → L-Arginine [periplasm]
   Genes: phoE [KPN_00282] or ompC [KPN_02636] or KPN_02430 or ompF [KPN_00956] or ompN [KPN_01445]

2. CO2 transport via diffusion (extracellular to periplasm)
   CO2 [periplasm] → CO2 [extracellular space]
   Genes: phoE [KPN_00282] or ompC [KPN_02636] or KPN_02430 or ompF [KPN_00956] or ompN [KPN_01445]

3. L-cysteine transport via diffusion (extracellular to periplasm)
   L-Cysteine [extracellular space] → L-Cysteine [periplasm]
   Genes: phoE [KPN_00282] or ompC [KPN_02636] or KPN_02430 or ompF [KPN_00956] or ompN [KPN_01445]

4. D-Alanine transport via diffusion (extracellular to periplasm)
   D-Alanine [periplasm] → D-Alanine [extracellular space]
   Genes: phoE [KPN_00282] or ompC [KPN_02636] or KPN_02430 or ompF [KPN_00956] or ompN [KPN_01445]

5. D-fructose transport via diffusion (extracellular to periplasm)
   D-Fructose [extracellular space] → D-Fructose [periplasm]
   Genes: phoE [KPN_00282] or ompC [KPN_02636] or KPN_02430 or ompF [KPN_00956] or ompN [KPN_01445]

6. Glucose transport via diffusion (extracellular to periplasm)
   D-Glucose [extracellular space] → D-Glucose [periplasm]
   Genes: phoE [KPN_00282] or ompC [KPN_02636] or KPN_02430 or ompF [KPN_00956] or ompN [KPN_01445]

7. Glycine transport via diffusion (extracellular to periplasm)
   Glycine [extracellular space] → Glycine [periplasm]
   Genes: phoE [KPN_00282] or ompC [KPN_02636] or KPN_02430 or ompF [KPN_00956] or ompN [KPN_01445]

8. L-glutamate transport via diffusion (extracellular to periplasm)
   L-Glutamate [periplasm] → L-Glutamate [extracellular space]
   Genes: phoE [KPN_00282] or ompC [KPN_02636] or KPN_02430 or ompF [KPN_00956] or ompN [KPN_01445]

9. H2O transport via diffusion (extracellular to periplasm)
   H2O [periplasm] → H2O [extracellular space]
   Genes: phoE [KPN_00282] or ompA [KPN_00986] or ompC [KPN_02636] or KPN_02430 or ompF [KPN_00956] or ompN [KPN_01445]

10. L-isoleucine transport via diffusion (extracellular to periplasm)
   L-Isoleucine [extracellular space] → L-Isoleucine [periplasm]
   Genes: phoE [KPN_00282] or ompC [KPN_02636] or KPN_02430 or ompF [KPN_00956] or ompN [KPN_01445]

11. L-histidine transport via diffusion (extracellular to periplasm)
   L-Histidine [extracellular space] → L-Histidine [periplasm]
   Genes: phoE [KPN_00282] or ompC [KPN_02636] or KPN_02430 or ompF [KPN_00956] or ompN [KPN_01445]

12. L-lysine transport via diffusion (extracellular to periplasm)
   L-Lysine [extracellular space] → L-Lysine [periplasm]
   Genes: phoE [KPN_00282] or ompC [KPN_02636] or KPN_02430 or ompF [KPN_00956] or ompN [KPN_01445]

13. L-methionine transport via diffusion (extracellular to periplasm)
   L-Methionine [extracellular space] → L-Methionine [periplasm]
   Genes: phoE [KPN_00282] or ompC [KPN_02636] or KPN_02430 or ompF [KPN_00956] or ompN [KPN_01445]

14. Oxygen transport via diffusion (extracellular to periplasm)
   O2 [extracellular space] → O2 [periplasm]
   Genes: phoE [KPN_00282] or ompC [KPN_02636] or KPN_02430 or ompF [KPN_00956] or ompN [KPN_01445]

15. L-phenylalanine transport via diffusion (extracellular to periplasm)
   L-Phenylalanine [extracellular space] → L-Phenylalanine [periplasm]
   Genes: phoE [KPN_00282] or ompC [KPN_02636] or KPN_02430 or ompF [KPN_00956] or ompN [KPN_01445]

16. Phosphate transport via diffusion (extracellular to periplasm)
   Phosphate [extracellular space] → Phosphate [periplasm]
   Genes: phoE [KPN_00282] or ompC [KPN_02636] or KPN_02430 or ompF [KPN_00956] or ompN [KPN_01445]

17. L-serine transport via diffusion (extracellular to periplasm)
   L-Serine [extracellular space] → L-Serine [periplasm]
   Genes: phoE [KPN_00282] or ompC [KPN_02636] or KPN_02430 or ompF [KPN_00956] or ompN [KPN_01445]

18. Thymidine transport via diffusion (extracellular to periplasm)
   Thymidine C10H14N2O5 [extracellular space] → Thymidine C10H14N2O5 [periplasm]
   Genes: phoE [KPN_00282] or ompC [KPN_02636] or KPN_02430 or ompF [KPN_00956] or ompN [KPN_01445]

19. L-tryptophan transport via diffusion (extracellular to periplasm)
   L-Tryptophan [extracellular space] → L-Tryptophan [periplasm]
   Genes: phoE [KPN_00282] or ompC [KPN_02636] or KPN_02430 or ompF [KPN_00956] or ompN [KPN_01445]

20. L-tyrosine transport via diffusion (extracellular to periplasm)
   L-Tyrosine [extracellular space] → L-Tyrosine [periplasm]
   Genes: phoE [KPN_00282] or ompC [KPN_02636] or KPN_02430 or ompF [KPN_00956] or ompN [KPN_01445]

21. Uracil transport via diffusion (extracellular to periplasm)
   Uracil [periplasm] → Uracil [extracellular space]
   Genes: phoE [KPN_00282] or ompC [KPN_02636] or KPN_02430 or ompF [KPN_00956] or ompN [KPN_01445]

22. L-valine transport via diffusion (extracellular to periplasm)
   L-Valine [periplasm] → L-Valine [extracellular space]
   Genes: phoE [KPN_00282] or ompC [KPN_02636] or KPN_02430 or ompF [KPN_00956] or ompN [KPN_01445]

23. L-proline transport via diffusion (extracellular to periplasm)
   L-Proline [extracellular space] → L-Proline [periplasm]
   Genes: phoE [KPN_00282] or ompC [KPN_02636] or KPN_02430 or ompF [KPN_00956] or ompN [KPN_01445]

Subsystem: Transport, Outer Membrane Porin